Glycine, serine and threonine metabolism in Ehrlichia chaffeensis str. Heartland
Subsystem of 1249651.3 (emmamglass/PATHGENN), a genome-scale metabolic model of Ehrlichia chaffeensis str. Heartland. It holds 9 reactions and 11 genes.
The model file names no subsystems; reactions are grouped by the subsystem or pathway that their identifiers have in BiGG, VMH, KEGG or MetaCyc, so a group may be only a fragment of its pathway.
Identifiers like vna:PN96_17665 are KEGG genes, often of other species, which seem to stand in for this genome's matching genes.

- H2O + Ectoine ⇌ (2S)-2-acetamido-4-aminobutanoate in the cytosol. R09800 (EC 3.5.4.44), encoded by vna:PN96_17665.
- ATP + L-Aspartate ⇌ ADP + 4-Phospho-L-aspartate in the cytosol. Aspartate Kinase (EC 2.7.2.4), encoded by echa:ECHHL_0161.
- 4-Phospho-L-aspartate + NADPH + H+ ⇌ L-Aspartate4-semialdehyde + NADP + Phosphate in the cytosol. Aspartate-Semialdehyde Dehydrogenase (EC 1.2.1.11), encoded by kci:CKCE_0405 or ech:ECH_0016.
- S-Aminomethyldihydrolipoylprotein + Tetrahydrofolate ⇌ NH3 + 5-10-Methylenetetrahydrofolate + Dihydrolipolprotein in the cytosol. S-Aminomethyldihydrolipoylprotein:(6S)-Tetrahydrofolate Aminomethyltransferase (Ammonia-Forming) (EC 2.1.2.10), encoded by mym:A176_000558.
- L-Serine + Tetrahydrofolate ⇌ H2O + Glycine + 5-10-Methylenetetrahydrofolate in the cytosol. 5,10-Methylenetetrahydrofolate:glycine hydroxymethyltransferase (EC 2.1.2.1), encoded by ech:ECH_0311.
- Glycine + H+ + Succinyl-CoA ⇌ CoA + CO2 + 5-Aminolevulinate in the cytosol. 5-aminolevulinate synthase (EC 2.3.1.37), encoded by ech:ECH_0092.
- Dihydrolipolprotein + NAD ⇌ Lipoylprotein + NADH + H+ in the cytosol. dihydrolipoylprotein:NAD+ oxidoreductase (EC 1.8.1.4), encoded by ech:ECH_0992 or ech:ECH_0509.
- O-Phospho-L-homoserine + H2O → L-Threonine + Phosphate in the cytosol. O-Phospho-L-homoserine phospho-lyase (adding water) (EC 4.2.3.1, 4.2.99.2), encoded by cff:CFF8240_1082.
- L-Serine + CDP-diacylglycerol ⇌ CMP + H+ + ps_BS in the cytosol. Cdp-Diacylglycerol:L-Serine 3-Phosphatidyltransferase (EC 2.7.8.8), encoded by echj:ECHJAX_0362.